One subsystem of bin2_IDBA_re-assembly_contigs.fa_assembly.RAST.mdl (vicru93/Community-scale-metabolic-modelling-in-AD), a genome-scale metabolic model of an organism or community that the file does not name: 18 reactions and 3 genes.
The model file names no subsystems; reactions are grouped by the subsystem or pathway that their identifiers have in BiGG, VMH, KEGG or MetaCyc, so a group may be only a fragment of its pathway.

1. ATP:cob(I)yrinic acid-a,c-diamide Cobeta-adenosyltransferase, EC 2.5.1.17
   ATP + H+ + Cob(I)yrinate diamide -> Triphosphate + Adenosyl cobyrinate diamide  (cytosol)
   Genes: bin2_IDBA_re-assembly_contigs.fa_assembly.RAST.CDS.401

2. [c0], EC 2.5.1.17
   2 ATP + Reduced-Flavoproteins + 2 Cbi(II) <-> 3 H+ + 2 Triphosphate + 2 Adenosyl cobinamide + Oxidized-Flavoproteins  (cytosol)
   Genes: bin2_IDBA_re-assembly_contigs.fa_assembly.RAST.CDS.401

3. ATP:cob(I)alamin Co-beta-adenosyltransferase, EC 2.5.1.17
   ATP + Cbl <-> Calomide + Triphosphate  (cytosol)
   Genes: bin2_IDBA_re-assembly_contigs.fa_assembly.RAST.CDS.401

4. Adenosyl cobinamide kinase, EC 2.7.1.156
   ATP + Adenosyl cobinamide -> Adenosyl cobinamide phosphate + ADP + H+  (cytosol)

5. Adenosyl cobinamide phosphate guanyltransferase, EC 2.7.7.62
   GTP + Adenosyl cobinamide phosphate -> Adenosylcobinamide-GDP + PPi + H+  (cytosol)

6. Adenosylcobalamin 5'-phosphate synthase, EC 2.7.8.26
   alpha-Ribazole + Adenosylcobinamide-GDP -> H+ + GMP + Calomide  (cytosol)

7. ATP:cobinamide Cobeta-adenosyltransferase, EC 2.5.1.17
   ATP + H+ + Cobinamide -> Triphosphate + Adenosyl cobinamide  (cytosol)
   Genes: bin2_IDBA_re-assembly_contigs.fa_assembly.RAST.CDS.401 or bin2_IDBA_re-assembly_contigs.fa_assembly.RAST.CDS.401

8. 5-aminolevulinate hydro-lyase (adding 5-aminolevulinate and cyclizing; porphobilinogen-forming), EC 4.2.1.24
   2 5-Aminolevulinate -> 2 H2O + H+ + Porphobilinogen  (cytosol)

9. porphobilinogen:(4-[2-carboxyethyl]-3-[carboxymethyl]pyrrol-2-yl)methyltransferase (hydrolysing), EC 4.3.1.8, 2.5.1.61
   4 Porphobilinogen + H2O -> Hydroxymethylbilane + 4 NH3  (cytosol)

10. Hydroxymethylbilane hydro-lyase(cyclizing), EC 4.2.1.75
   Hydroxymethylbilane -> UroporphyrinogenIII + H2O  (cytosol)

11. S-Adenosyl-L-methionine:uroporphyrin-III C-methyltransferase, EC 2.1.1.107
   2 S-Adenosyl-L-methionine + UroporphyrinogenIII -> 2 S-Adenosyl-homocysteine + H+ + Precorrin 2  (cytosol)

12. S-Adenosyl-L-methionine:uroporphyrin-III C-methyltransferase, EC 1.3.1.76
   Precorrin 2 + NAD -> Sirohydrochlorin + NADH + 2 H+  (cytosol)

13. S-Adenosyl-L-methionine:uroporphyrin-III C-methyltransferase, EC 4.99.1.4
   Sirohydrochlorin + Fe2+ -> 2 H+ + Siroheme  (cytosol)

14. Uroporphyrinogen-III carboxy-lyase, EC 4.1.1.37
   4 H+ + UroporphyrinogenIII -> 4 CO2 + CoproporphyrinogenIII  (cytosol)

15. coproporphyrinogen-III:S-adenosyl-L-methionine oxidoreductase(decarboxylating), EC 1.3.99.22, 1.3.98.3
   CoproporphyrinogenIII + 2 S-Adenosyl-L-methionine -> 2 CO2 + 2 L-Methionine + ProtoporphyrinogenIX + 2 5'-Deoxyadenosine  (cytosol)

16. Nicotinate-nucleotide:dimethylbenzimidazole phospho-D-ribosyltransferase, EC 2.4.2.21
   Nicotinate ribonucleotide + Dimethylbenzimidazole -> H+ + Niacin + alpha-Ribazole 5'-phosphate  (cytosol)

17. alpha-ribazole 5-phosphate phosphatase, EC 3.1.3.73
   H2O + alpha-Ribazole 5'-phosphate -> Phosphate + alpha-Ribazole  (cytosol)
   Genes: bin2_IDBA_re-assembly_contigs.fa_assembly.RAST.CDS.584_mRNA and bin2_IDBA_re-assembly_contigs.fa_assembly.RAST.CDS.584

18. protoheme ferro-lyase (protoporphyrin-forming), EC 4.99.1.1
   Protoporphyrin + Fe2+ -> Heme + 2 H+  (cytosol)

Subsystem: Porphyrin and chlorophyll metabolism